blankName (saracardoso/Metabolic_Models): Vitamin A metabolism
Organism: Homo sapiens
6 reactions and 7 genes.

- PC-LD pool + retinol → 2-lysolecithin pool + retinyl-ester in the cytosol. Lecithin Retinol Acyltransferase, encoded by LRAT. PMID 14596594, 1503811, 15474300. MetaNetX MNXR101235. Closed in the default model.
- 11-cis-retinol + PC-LD pool → 2-lysolecithin pool + retinyl-ester in the cytosol. Lecithin Retinol Acyltransferase (11-Cis) (EC 1.14.14.1), no gene assigned. PMID 1503811. MetaNetX MNXR101236.
- 9-cis-retinol + PC-LD pool → 2-lysolecithin pool + Fatty Acid 9-Cis-Retinol in the cytosol. Lecithin Retinol Acyltransferase (9-Cis) (EC 5.4.99.7), no gene assigned. PMID 1503811. MetaNetX MNXR101238. Closed in the default model.
- 9-cis-retinol + NADP+ → 9-cis-retinal + H+ + NADPH in the cytosol. Retinol Dehydrogenase (9-Cis, NADPH) (EC 1.1.1.105), encoded by RDH11 or RDH8 or RDH12 or RDH13 or SDR16C5 or RDH14. PMID 12226107, 12372410, 12435598, 1503811, 15258582, 15322982. Rhea 54917, 54916; MetaNetX MNXR103442. Closed in the default model.
- 9-cis-retinal + H+ + NADPH + O2 → 4-OH-retinal + H2O + NADP+ in the cytosol. RE1906C (EC 2.5.1.18), no gene assigned. PMID 9647871. MetaNetX MNXR103569. Closed in the default model.
- 11-cis-retinal + H+ + NADPH + O2 → 4-OH-9-cis-retinal + H2O + NADP+ in the cytosol. RE1905C (EC 2.5.1.18), no gene assigned. PMID 9647871. MetaNetX MNXR103567. Closed in the default model.

Genes: LRAT, RDH11, RDH8, RDH12, RDH13, SDR16C5, RDH14